filtered-Reactions.tbl (DriesClose/Validation-PaRMMoSaHN): stearate biosynthesis III (fungi)
Organism: an organism or community that the file does not name
28 reactions and 7 genes.

reaction | equation | compartment | EC | gene rule | PMID
Butyryl-[acyl-carrier protein]:malonyl-CoA C-acyltransferase(decarboxylating, oxoacyl- and enoyl-reducing) | H+ + NADH + But-2-enoyl-[acyl-carrier protein] => NAD + Butyryl-ACP | cytosol | 1.3.1.9 | EABAIN_02770 or EABAIN_03965 | -
butyryl-[acyl-carrier protein]:malonyl-[acyl-carrier-protein] C-acyltransferase (decarboxylating) | H+ + Butyryl-ACP + Malonyl-acyl-carrierprotein- => CO2 + 3-Oxohexanoyl-[acp] + ACP | cytosol | 2.3.1.180 | EABAIN_03965 or EABAIN_04180 or EABAIN_04200 | -
(3R)-3-Hydroxyhexanoyl-[acyl-carrier-protein]:NADP+ oxidoreductase | NADP + D-3-Hydroxyhexanoyl-[acp] <=> H+ + NADPH + 3-Oxohexanoyl-[acp] | cytosol | 2.3.1.86 | EABAIN_03965 | -
acetyl-CoA:[acyl-carrier-protein] S-acetyltransferase | Acetyl-CoA + ACP <=> CoA + Acetyl-ACP | cytosol | 2.3.1.180 | EABAIN_03965 or EABAIN_04180 | -
Acyl-[acyl-carrier-protein]:malonyl-[acyl-carrier-protein] C-acyltransferase (decarboxylating) | H+ + Malonyl-acyl-carrierprotein- + Acetyl-ACP => CO2 + Acetoacetyl-ACP + ACP | cytosol | 2.3.1.180 | EABAIN_03965 or EABAIN_04180 or EABAIN_04200 | -
(3R)-3-Hydroxybutanoyl-[acyl-carrier protein]:NADP+ oxidoreductase | NADP + (R)-3-Hydroxybutanoyl-[acyl-carrier protein] <=> H+ + NADPH + Acetoacetyl-ACP | cytosol | 2.3.1.86 | EABAIN_03965 | -
Malonyl-CoA:[acyl-carrier-protein] S-malonyltransferase | Malonyl-CoA + ACP => CoA + Malonyl-acyl-carrierprotein- | cytosol | 2.3.1.39 | EABAIN_03965 or EABAIN_04190 | -
Octanoyl-[acyl-carrier protein]:malonyl-[acyl-carrier-protein] C-acyltransferase (decarboxylating) | H+ + Octanoyl-ACP + Malonyl-acyl-carrierprotein- => CO2 + 3-oxodecanoyl-acp + ACP | cytosol | 2.3.1.180 | EABAIN_03965 or EABAIN_04180 or EABAIN_04200 | -
(3R)-3-Hydroxydecanoyl-[acyl-carrier-protein]:NADP+ oxidoreductase | H+ + NADPH + 3-oxodecanoyl-acp => NADP + (R)-3-Hydroxydecanoyl-[acyl-carrier protein] | cytosol | 2.3.1.86 | EABAIN_03965 | -
(3R)-3-Hydroxybutanoyl-[acyl-carrier-protein] hydro-lyase | (R)-3-Hydroxydecanoyl-[acyl-carrier protein] <=> H2O + (2E)-Decenoyl-[acp] | cytosol | 4.2.1.59, 4.2.1.58, 4.2.1.60, 4.2.1.61 | EABAIN_02765 or EABAIN_03965 or EABAIN_04210 | -
Decanoyl-[acyl-carrier protein]:malonyl-CoA C-acyltransferase(decarboxylating, oxoacyl- and enoyl-reducing) | H+ + NADH + (2E)-Decenoyl-[acp] => NAD + Decanoyl-ACP | cytosol | 1.3.1.9 | EABAIN_02770 or EABAIN_03965 | -
Decanoyl-[acyl-carrier protein]:malonyl-[acyl-carrier-protein] C-acyltransferase (decarboxylating) | H+ + Decanoyl-ACP + Malonyl-acyl-carrierprotein- => CO2 + 3-oxododecanoyl-acp + ACP | cytosol | 2.3.1.180 | EABAIN_03965 or EABAIN_04180 or EABAIN_04200 | -
(3R)-3-Hydroxydodecanoyl-[acyl-carrier-protein]:NADP+ oxidoreductase | NADP + D-3-Hydroxydodecanoyl-[acp] <=> H+ + NADPH + 3-oxododecanoyl-acp | cytosol | 2.3.1.86 | EABAIN_03965 | -
Tetradecanoyl-[acyl-carrier protein]:malonyl-[acyl-carrier-protein] C-acyltransferase (decarboxylating) | H+ + Myristoyl-ACP + Malonyl-acyl-carrierprotein- => CO2 + 3-oxohexadecanoyl-acp + ACP | cytosol | 2.3.1.180 | EABAIN_03965 or EABAIN_04180 or EABAIN_04200 | -
(3R)-3-Hydroxypalmitoyl-[acyl-carrier-protein]:NADP+ oxidoreductase | NADP + R-3-hydroxypalmitoyl-acyl-carrierprotein- <=> H+ + NADPH + 3-oxohexadecanoyl-acp | cytosol | 2.3.1.86 | EABAIN_03965 | -
dodecanoyl-[acyl-carrier-protein]:malonyl-[acyl-carrier-protein] C-acyltransferase (decarboxylating) | H+ + Dodecanoyl-ACP + Malonyl-acyl-carrierprotein- => CO2 + 3-oxotetradecanoyl-acp + ACP | cytosol | 2.3.1.180 | EABAIN_03965 or EABAIN_04180 or EABAIN_04200 | -
(3R)-3-Hydroxytetradecanoyl-[acyl-carrier-protein]:NADP+ oxidoreductase | NADP + HMA <=> H+ + NADPH + 3-oxotetradecanoyl-acp | cytosol | 2.3.1.86 | EABAIN_03965 | -
hexanoyl-[acyl-carrier protein]:malonyl-[acyl-carrier-protein] C-acyltransferase (decarboxylating) | H+ + Hexanoyl-ACP + Malonyl-acyl-carrierprotein- => CO2 + 3-oxooctanoyl-acp + ACP | cytosol | 2.3.1.180 | EABAIN_03965 or EABAIN_04180 or EABAIN_04200 | -
(3R)-3-Hydroxyoctanoyl-[acyl-carrier-protein]:NADP+ oxidoreductase | NADP + (R)-3-Hydroxyoctanoyl-[acyl-carrier protein] <=> H+ + NADPH + 3-oxooctanoyl-acp | cytosol | 2.3.1.86 | EABAIN_03965 | -
Dodecanoyl-[acyl-carrier protein]:malonyl-CoA C-acyltransferase(decarboxylating, oxoacyl- and enoyl-reducing) | H+ + NADH + (2E)-Dodecenoyl-[acp] => NAD + Dodecanoyl-ACP | cytosol | 1.3.1.9 | EABAIN_02770 or EABAIN_03965 | -
(3R)-3-Hydroxybutanoyl-[acyl-carrier-protein] hydro-lyase | D-3-Hydroxyhexanoyl-[acp] <=> H2O + (2E)-Hexenoyl-[acp] | cytosol | 4.2.1.59, 4.2.1.58, 4.2.1.60, 4.2.1.61 | EABAIN_02765 or EABAIN_03965 or EABAIN_04210 | -
Hexanoyl-[acyl-carrier protein]:malonyl-CoA C-acyltransferase(decarboxylating, oxoacyl- and enoyl-reducing) | H+ + NADH + (2E)-Hexenoyl-[acp] => NAD + Hexanoyl-ACP | cytosol | 1.3.1.9 | EABAIN_02770 or EABAIN_03965 | -
(3R)-3-Hydroxypalmitoyl-[acyl-carrier-protein] hydro-lyase | R-3-hydroxypalmitoyl-acyl-carrierprotein- <=> H2O + (2E)-Hexadecenoyl-[acp] | cytosol | 4.2.1.59, 4.2.1.58, 4.2.1.60, 4.2.1.61 | EABAIN_02765 or EABAIN_03965 or EABAIN_04210 | -
Hexadecanoyl-[acyl-carrier protein]:malonyl-CoA C-acyltransferase(decarboxylating, oxoacyl- and enoyl-reducing) | H+ + NADH + (2E)-Hexadecenoyl-[acp] => NAD + hexadecanoyl-acp | cytosol | 1.3.1.9 | EABAIN_02770 or EABAIN_03965 | -
(3R)-3-Hydroxybutanoyl-[acyl-carrier-protein] hydro-lyase | (R)-3-Hydroxyoctanoyl-[acyl-carrier protein] => H2O + (2E)-Octenoyl-[acp] | cytosol | 4.2.1.59, 4.2.1.58, 4.2.1.60, 4.2.1.61 | EABAIN_02765 or EABAIN_03965 or EABAIN_04210 | -
Octanoyl-[acyl-carrier protein]:malonyl-CoA C-acyltransferase(decarboxylating, oxoacyl- and enoyl-reducing) | H+ + NADH + (2E)-Octenoyl-[acp] => NAD + Octanoyl-ACP | cytosol | 1.3.1.9 | EABAIN_02770 or EABAIN_03965 | -
(3R)-3-Hydroxypalmitoyl-[acyl-carrier-protein] hydro-lyase | HMA <=> H2O + (2E)-Tetradecenoyl-[acp] | cytosol | 4.2.1.59, 4.2.1.58, 4.2.1.60, 4.2.1.61 | EABAIN_02765 or EABAIN_03965 or EABAIN_04210 | -
Tetradecanoyl-[acyl-carrier protein]:malonyl-CoA C-acyltransferase(decarboxylating, oxoacyl- and enoyl-reducing) | H+ + NADH + (2E)-Tetradecenoyl-[acp] => NAD + Myristoyl-ACP | cytosol | 1.3.1.9 | EABAIN_02770 or EABAIN_03965 | -

Genes: EABAIN_02770, EABAIN_03965, EABAIN_02765, EABAIN_04210, EABAIN_04180, EABAIN_04200, EABAIN_04190